Cardiolipin Biosynthesis CL(a-13:0/19:0/19:0/i-21:0) (SMP0327855)

Organism: Mus musculus
Category: Metabolite Pathway / Metabolic

Description:
Cardiolipin (CL) is an important component of the inner mitochondrial membrane where it constitutes about 20% of the total lipid composition. It is essential for the optimal function of numerous enzymes that are involved in mitochondrial energy metabolism (Wikipedia). Cardiolipin biosynthesis occurs mainly in the mitochondria, but there also exists an alternative synthesis route for CDP-diacylglycerol that takes place in the endoplasmic reticulum. This second route may supplement this pathway. All membrane-localized enzymes are coloured dark green in the image. First, dihydroxyacetone phosphate (or glycerone phosphate) from glycolysis is used by the cytosolic enzyme glycerol-3-phosphate dehydrogenase [NAD(+)] to synthesize sn-glycerol 3-phosphate. Second, the mitochondrial outer membrane enzyme glycerol-3-phosphate acyltransferase esterifies an acyl-group to the sn-1 position of sn-glycerol 3-phosphate to form 1-acyl-sn-glycerol 3-phosphate (lysophosphatidic acid or LPA). Third, the enzyme 1-acyl-sn-glycerol-3-phosphate acyltransferase converts LPA into phosphatidic acid (PA or 1,2-diacyl-sn-glycerol 3-phosphate) by esterifying an acyl-group to the sn-2 position of the glycerol backbone. PA is then transferred to the inner mitochondrial membrane to continue cardiolipin synthesis. Fourth, magnesium-dependent phosphatidate cytidylyltransferase catalyzes the conversion of PA into CDP-diacylglycerol. Fifth, CDP-diacylglycerol--glycerol-3-phosphate 3-phosphatidyltransferase synthesizes phosphatidylglycerophosphate (PGP). Sixth, phosphatidylglycerophosphatase and protein-tyrosine phosphatase dephosphorylates PGP to form phosphatidylglycerol (PG). Last, cardiolipin synthase catalyzes the synthesis of cardiolipin by transferring a phosphatidyl group from a second CDP-diacylglycerol to PG. It requires a divalent metal cation cofactor.

References:
PMID 3027100, PMID 3755721, PMID 3015943, PMID 1721057, PMID 16682971, PMID 16141072